B_thetaiotaomicron_VPI5482 (cumbof/muODE): 6-gingerol analog biosynthesis (engineered)
Organism: an organism or community that the file does not name
44 reactions and 5 genes.

reaction | equation | compartment | EC | gene rule | PMID
Butanoate:CoA ligase (AMP-forming) | ATP + CoA + Butyrate => H+ + AMP + PPi + Butyryl-CoA | cytosol | 6.2.1.2, 6.2.1.3 | NC_004663_1_2842 or NC_004663_1_3641 or NC_004663_1_3855 | -
Palmitate:CoA ligase (AMP-forming) | ATP + CoA + Palmitate => H+ + AMP + PPi + Palmitoyl-CoA | cytosol | 6.2.1.2, 6.2.1.3 | NC_004663_1_2842 or NC_004663_1_3641 or NC_004663_1_3855 | -
acyl-CoA oxidase (hexadecanoyl-CoA), peroxisomal | O2 + Palmitoyl-CoA => H2O2 + (2E)-Hexadecenoyl-CoA | cytosol | 1.3.3.6 | NC_004663_1_1935 | -
4-Coumarate:CoA ligase (AMP-forming) | ATP + CoA + 4-Coumarate => H+ + AMP + PPi + 4-Coumaroyl-CoA | cytosol | 6.2.1.12 | NC_004663_1_2987 | -
Caffeate:CoA ligase (AMP-forming) | ATP + CoA + Caffeate => H+ + AMP + PPi + Caffeoyl-CoA | cytosol | 6.2.1.12 | NC_004663_1_2987 | -
Ferulate:CoA ligase (AMP-forming) | ATP + CoA + Ferulate => H+ + AMP + PPi + Feruloyl-CoA | cytosol | 6.2.1.34 | NC_004663_1_2842 or NC_004663_1_2987 | -
Sinapate:CoA ligase (AMP-forming) | ATP + CoA + Sinapate => H+ + AMP + PPi + Sinapoyl-CoA | cytosol | 6.2.1.12 | NC_004663_1_2987 | -
trans-Cinnamate:CoA ligase (AMP-forming) | ATP + CoA + (E)-Cinnamate => H+ + AMP + PPi + Cinnamoyl-CoA | cytosol | 6.2.1.12 | NC_004663_1_2987 | -
4-coumarate:CoA ligase (AMP-forming) | ATP + CoA + 5-Hydroxyferulate => AMP + PPi + 5-Hydroxyferuloyl-CoA | cytosol | 6.2.1.12 | NC_004663_1_2987 | -
FACOAL140(ISO) | ATP + CoA + fa1 => AMP + PPi + fa1coa | cytosol | 6.2.1.2, 6.2.1.3 | NC_004663_1_2842 or NC_004663_1_3641 or NC_004663_1_3855 | -
FACOAL150(anteiso) | ATP + CoA + fa4 => AMP + PPi + fa4coa | cytosol | 6.2.1.2, 6.2.1.3 | NC_004663_1_2842 or NC_004663_1_3641 or NC_004663_1_3855 | -
FACOAL150(ISO) | ATP + CoA + fa3 => AMP + PPi + fa3coa | cytosol | 6.2.1.2, 6.2.1.3 | NC_004663_1_2842 or NC_004663_1_3641 or NC_004663_1_3855 | -
FACOAL160(ISO) | ATP + CoA + fa6 => AMP + PPi + fa6coa | cytosol | 6.2.1.2, 6.2.1.3 | NC_004663_1_2842 or NC_004663_1_3641 or NC_004663_1_3855 | -
FACOAL170(anteiso) | ATP + CoA + fa12 => AMP + PPi + fa12coa | cytosol | 6.2.1.2, 6.2.1.3 | NC_004663_1_2842 or NC_004663_1_3641 or NC_004663_1_3855 | -
FACOAL170(ISO) | ATP + CoA + fa11 => AMP + PPi + fa11coa | cytosol | 6.2.1.2, 6.2.1.3 | NC_004663_1_2842 or NC_004663_1_3641 or NC_004663_1_3855 | -
acyl-coenzyme A ligase | ATP + CoA + Myristic acid => H+ + AMP + PPi + Myristoyl-CoA | cytosol | 6.2.1.2, 6.2.1.3 | NC_004663_1_2842 or NC_004663_1_3641 or NC_004663_1_3855 | -
acyl-CoA oxidase | O2 + Myristoyl-CoA => H2O2 + (2E)-Tetradecenoyl-CoA | cytosol | 1.3.3.6 | NC_004663_1_1935 | -
fatty-acid-CoA ligase (decanoate transport via vectoral Co-A coupling) | ATP [cytosol] + CoA [cytosol] + H+ [extracellular space] + Decanoate [extracellular space] => 2 H+ [cytosol] + AMP [cytosol] + PPi [cytosol] + Decanoyl-CoA [cytosol] | several | 6.2.1.2, 6.2.1.3 | NC_004663_1_2842 or NC_004663_1_3641 or NC_004663_1_3855 | -
acyl-CoA oxidase (decanoyl-CoA), peroxisomal | O2 + Decanoyl-CoA => H2O2 + (2E)-Decenoyl-CoA | cytosol | 1.3.3.6 | NC_004663_1_1935 | -
fatty-acid-CoA ligase (dodecanoate transport via vectoral Co-A coupling) | ATP [cytosol] + CoA [cytosol] + H+ [extracellular space] + ddca [extracellular space] => 2 H+ [cytosol] + AMP [cytosol] + PPi [cytosol] + Lauroyl-CoA [cytosol] | several | 6.2.1.2, 6.2.1.3 | NC_004663_1_2842 or NC_004663_1_3641 or NC_004663_1_3855 | -
acyl-CoA oxidase (dodecanoyl-CoA), peroxisomal | O2 + Lauroyl-CoA => H2O2 + (2E)-Dodecenoyl-CoA | cytosol | 1.3.3.6 | NC_004663_1_1935 | -
fatty-acid-CoA ligase (tetradecanoate transport via vectoral Co-A coupling) | ATP [cytosol] + CoA [cytosol] + H+ [extracellular space] + Myristic acid [extracellular space] => 2 H+ [cytosol] + AMP [cytosol] + PPi [cytosol] + Myristoyl-CoA [cytosol] | several | 6.2.1.2, 6.2.1.3 | NC_004663_1_2842 or NC_004663_1_3641 or NC_004663_1_3855 | -
fatty-acid-CoA ligase (tetradecenoate transport via vectoral Co-A coupling) | ATP [cytosol] + CoA [cytosol] + H+ [extracellular space] + tetradecenoate [extracellular space] => H+ [cytosol] + AMP [cytosol] + PPi [cytosol] + Tetradecenoyl-CoA [cytosol] | several | 6.2.1.2, 6.2.1.3 | NC_004663_1_2842 or NC_004663_1_3641 or NC_004663_1_3855 | -
fatty-acid-CoA ligase (hexadecanoate transport via vectoral Co-A coupling) | ATP [cytosol] + CoA [cytosol] + H+ [extracellular space] + Palmitate [extracellular space] => 2 H+ [cytosol] + AMP [cytosol] + PPi [cytosol] + Palmitoyl-CoA [cytosol] | several | 6.2.1.2, 6.2.1.3 | NC_004663_1_2842 or NC_004663_1_3641 or NC_004663_1_3855 | -
fatty-acid-CoA ligase (hexadecenoate transport via vectoral Co-A coupling) | ATP [cytosol] + CoA [cytosol] + H+ [extracellular space] + hexadecenoate [extracellular space] => H+ [cytosol] + AMP [cytosol] + PPi [cytosol] + Hexadecenoyl-CoA [cytosol] | several | 6.2.1.2, 6.2.1.3 | NC_004663_1_2842 or NC_004663_1_3641 or NC_004663_1_3855 | -
fatty-acid-CoA ligase (octadecanoate transport via vectoral Co-A coupling) | ATP [cytosol] + CoA [cytosol] + H+ [extracellular space] + ocdca [extracellular space] => 2 H+ [cytosol] + AMP [cytosol] + PPi [cytosol] + strcoa [cytosol] | several | 6.2.1.2, 6.2.1.3 | NC_004663_1_2842 or NC_004663_1_3641 or NC_004663_1_3855 | -
acyl-CoA oxidase (octadecanoyl-CoA), peroxisomal | H+ + O2 + strcoa => H2O2 + (2E)-Octadecenoyl-CoA | cytosol | 1.3.3.6 | NC_004663_1_1935 | -
fatty-acid-CoA ligase (octadecenoate transport via vectoral Co-A coupling) | ATP [cytosol] + CoA [cytosol] + H+ [extracellular space] + octadecenoate [extracellular space] => H+ [cytosol] + AMP [cytosol] + PPi [cytosol] + Octadecenoyl-CoA [cytosol] | several | 6.2.1.2, 6.2.1.3 | NC_004663_1_2842 or NC_004663_1_3641 or NC_004663_1_3855 | -
fatty-acid-CoA ligase (hexanoate transport via vectoral Co-A coupling) | ATP [cytosol] + CoA [cytosol] + H+ [extracellular space] + Hexanoate [extracellular space] => 2 H+ [cytosol] + AMP [cytosol] + PPi [cytosol] + Hexanoyl-CoA [cytosol] | several | 6.2.1.2, 6.2.1.3 | NC_004663_1_2842 or NC_004663_1_3641 or NC_004663_1_3855 | -
fatty-acid-CoA ligase (octanoate transport via vectoral Co-A coupling) | ATP [cytosol] + CoA [cytosol] + H+ [extracellular space] + octanoate [extracellular space] => 2 H+ [cytosol] + AMP [cytosol] + PPi [cytosol] + Octanoyl-CoA [cytosol] | several | 6.2.1.2, 6.2.1.3 | NC_004663_1_2842 or NC_004663_1_3641 or NC_004663_1_3855 | -
octanoyl-CoA ligase | ATP + CoA + octanoate => H+ + AMP + PPi + Octanoyl-CoA | cytosol | 6.2.1.2, 6.2.1.3 | NC_004663_1_2842 or NC_004663_1_3641 or NC_004663_1_3855 | -
fatty-acid--CoA ligase (octadecynoate) | ATP + CoA + octadecynoate => AMP + PPi + Octadecynoyl-CoA | cytosol | 6.2.1.2, 6.2.1.3 | NC_004663_1_2842 or NC_004663_1_3641 or NC_004663_1_3855 | -
acyl-coenzyme A ligase | ATP + CoA + ocdca => H+ + AMP + PPi + strcoa | cytosol | 6.2.1.2, 6.2.1.3 | NC_004663_1_2842 or NC_004663_1_3641 or NC_004663_1_3855 | -
acyl-coenzyme A ligase | ATP + CoA + ddca => H+ + AMP + PPi + Lauroyl-CoA | cytosol | 6.2.1.2, 6.2.1.3 | NC_004663_1_2842 or NC_004663_1_3641 or NC_004663_1_3855 | -
fatty-acid--CoA ligase (decanoate), peroxisomal | ATP + CoA + Decanoate => H+ + AMP + PPi + Decanoyl-CoA | cytosol | 6.2.1.2, 6.2.1.3 | NC_004663_1_2842 or NC_004663_1_3641 or NC_004663_1_3855 | -
fatty-acid--CoA ligase (Iso-C16:1) | ATP + CoA + Fatty acid (Iso-C16:1) <=> H+ + AMP + PPi + Iso-C16:1 CoA | cytosol | 6.2.1.2, 6.2.1.3 | NC_004663_1_2842 or NC_004663_1_3641 or NC_004663_1_3855 | -
fatty-acid--CoA ligase (anteiso-C17:1) | ATP + CoA + Fatty acid (Anteiso-C17:1) <=> H+ + AMP + PPi + Anteiso-C17:1 CoA | cytosol | 6.2.1.2, 6.2.1.3 | NC_004663_1_2842 or NC_004663_1_3641 or NC_004663_1_3855 | -
fatty-acid--CoA ligase (Iso-C17:1) | ATP + CoA + Fatty acid (Iso-C17:1) <=> H+ + AMP + PPi + Iso-C17:1 CoA | cytosol | 6.2.1.2, 6.2.1.3 | NC_004663_1_2842 or NC_004663_1_3641 or NC_004663_1_3855 | -
fatty-acid--CoA ligase (Iso-C14:0) | ATP + CoA + fa1 => AMP + PPi + Iso-C14:0 CoA | cytosol | 6.2.1.2, 6.2.1.3 | NC_004663_1_2842 or NC_004663_1_3641 or NC_004663_1_3855 | -
fatty-acid--CoA ligase (anteiso-C15:0) | ATP + CoA + fa4 => AMP + PPi + Anteiso-C15:0 CoA | cytosol | 6.2.1.2, 6.2.1.3 | NC_004663_1_2842 or NC_004663_1_3641 or NC_004663_1_3855 | -
fatty-acid--CoA ligase (Iso-C15:0) | ATP + CoA + fa3 => AMP + PPi + Iso-C15:0 CoA | cytosol | 6.2.1.2, 6.2.1.3 | NC_004663_1_2842 or NC_004663_1_3641 or NC_004663_1_3855 | -
fatty-acid--CoA ligase (Iso-C16:0) | ATP + CoA + fa6 => AMP + PPi + Iso-C16:0 CoA | cytosol | 6.2.1.2, 6.2.1.3 | NC_004663_1_2842 or NC_004663_1_3641 or NC_004663_1_3855 | -
fatty-acid--CoA ligase (Iso-C17:0) | ATP + CoA + fa11 => AMP + PPi + Iso-C17:0 CoA | cytosol | 6.2.1.2, 6.2.1.3 | NC_004663_1_2842 or NC_004663_1_3641 or NC_004663_1_3855 | -
acyl coa transferase (c18:1(c9)) | ATP + CoA + Oleate => H+ + AMP + PPi + cis-octadec-9-enoyl-coa | cytosol | 6.2.1.2, 6.2.1.3 | NC_004663_1_2842 or NC_004663_1_3641 or NC_004663_1_3855 | -

Genes: NC_004663_1_2842, NC_004663_1_3641, NC_004663_1_3855, NC_004663_1_2987, NC_004663_1_1935